Model Exported from COBRA Toolbox (emilpaulitz/PCM): MetaCyc:L-lysine biosynthesis VI
Organism: Arabidopsis thaliana
6 reactions and 7 genes.

- Adenosine 5-triphosphate + Aspartate -> Adenosine 5-diphosphate + Aspartyl-4-phosphate in the chloroplast. ATP:L-aspartate 4-phosphotransferase (EC 2.7.2.4), encoded by lcl_JAFBII010000014.1_prot_KAH7664027.1_1410 or lcl_JAFBII010000014.1_prot_KAH7664029.1_1412.
- NADP+ + Orthophosphate + Aspartate 4-semialdehyde <-> NADPH + H+, proton + Aspartyl-4-phosphate in the chloroplast. L-Aspartate-4-semialdehyde:NADP+ oxidoreductase (phosphorylating) (EC 1.2.1.11), encoded by IHE45_13G031000.
- H2O, water + Glutamate + H+, proton + 2,3,4,5-Tetrahydrodipicolinate -> alpha-Ketoglutarate, 2-Oxoglutarate + Diaminopimelate in the chloroplast. DAP aminotransferase (EC 2.6.1.83), no gene assigned.
- Diaminopimelate <-> meso-Diaminopimelate in the chloroplast. LL-2,6-Diaminoheptanedioate 2-epimerase (EC 5.1.1.7), encoded by IHE45_09G073300.
- H+, proton + meso-Diaminopimelate -> CO2, carbon dioxide + Lysine in the chloroplast. DAP decarboxylase (EC 4.1.1.20), encoded by IHE45_05G143800 or lcl_JAFBII010000005.1_prot_KAH7682790.1_2254 or lcl_JAFBII010000005.1_prot_KAH7682791.1_2253.
- Pyruvate + Aspartate 4-semialdehyde -> H2O, water + H+, proton + (2S,4S)-4-Hydroxy-2,3,4,5-tetrahydrodipicolinate in the chloroplast. Tetrahydrodipicolinate synthase (EC 4.3.3.7), no gene assigned.